EMBL GEMs Blautia obeum ATCC 29174: Cofactor and Prosthetic Group Biosynthesis
Organism: Blautia obeum ATCC 29174
90 reactions and 70 genes.
The model file names no subsystems; reactions are grouped by the subsystem or pathway that their identifiers have in BiGG, VMH, KEGG or MetaCyc, so a group may be only a fragment of its pathway.

1. 4-amino-4-deoxychorismate synthase, EC 2.6.1.85
   Chorismate + L-Glutamine => 4-amino-4-deoxychorismate + L-Glutamate  (cytosol)
   Genes: NQ503_RS11075 [WP_005427547_1] and pabB [WP_005427550_1]

2. 4-aminobenzoate synthase, EC 4.1.3.38
   4-amino-4-deoxychorismate => 4-Aminobenzoate + H+ + Pyruvate  (cytosol)
   Genes: NQ503_RS11065 [WP_005427551_1]

3. 1-deoxy-D-xylulose 5-phosphate synthase, EC 2.2.1.7
   Glyceraldehyde 3-phosphate + H+ + Pyruvate => CO2 + 1-deoxy-D-xylulose 5-phosphate  (cytosol)
   Genes: NQ503_RS16650 [WP_005426036_1] or dxs [WP_005426951_1]

4. 1-deoxy-D-xylulose reductoisomerase, EC 1.1.1.267
   1-deoxy-D-xylulose 5-phosphate + H+ + NADPH => 2-C-methyl-D-erythritol 4-phosphate + NADP+  (cytosol)
   Genes: dxr [WP_005422557_1]

5. 2-C-methyl-D-erythritol 4-phosphate cytidylyltransferase, EC 2.7.7.60
   2-C-methyl-D-erythritol 4-phosphate + CTP + H+ => 4-(cytidine 5'-diphospho)-2-C-methyl-D-erythritol + Diphosphate  (cytosol)
   Genes: ispD [WP_005421980_1] or NQ503_RS07745 [WP_005423456_1]

6. 4-(cytidine 5'-diphospho)-2-C-methyl-D-erythritol kinase, EC 2.7.1.148
   4-(cytidine 5'-diphospho)-2-C-methyl-D-erythritol + ATP => 2-phospho-4-(cytidine 5'-diphospho)-2-C-methyl-D-erythritol + ADP + H+  (cytosol)
   Genes: ispE [WP_044925876_1]

7. 2-C-methyl-D-erythritol 2,4-cyclodiphosphate synthase, EC 4.6.1.12
   2-phospho-4-(cytidine 5'-diphospho)-2-C-methyl-D-erythritol => 2-C-methyl-D-erythritol 2,4-cyclodiphosphate + CMP  (cytosol)
   Genes: ispF [WP_022388101_1]

8. 2C-methyl-D-erythritol 2,4 cyclodiphosphate dehydratase
   2-C-methyl-D-erythritol 2,4-cyclodiphosphate + NADH => 1-hydroxy-2-methyl-2-(E)-butenyl 4-diphosphate + H2O + NAD+  (cytosol)
   Genes: ispG [WP_005427265_1]

9. 1-hydroxy-2-methyl-2-(E)-butenyl 4-diphosphate reductase (dmpp), EC 1.17.1.2
   H+ + 1-hydroxy-2-methyl-2-(E)-butenyl 4-diphosphate + NADH => Dimethylallyl diphosphate + H2O + NAD+  (cytosol)
   Genes: ispH [WP_005424541_1] or rpsA [WP_005424543_1]

10. Dimethylallyltranstransferase, EC 2.5.1.1
   Dimethylallyl diphosphate + Isopentenyl diphosphate => Geranyl diphosphate + Diphosphate  (cytosol)

11. Geranyltranstransferase, EC 2.5.1.10
   Geranyl diphosphate + Isopentenyl diphosphate => Farnesyl diphosphate + Diphosphate  (cytosol)

12. Octaprenyl pyrophosphate synthase, EC 2.5.1.90
   Farnesyl diphosphate + 5 Isopentenyl diphosphate => All-trans-Octaprenyl diphosphate + 5 Diphosphate  (cytosol)

13. 1,4-dihydroxy-2-naphthoate octaprenyltransferase
   1,4-Dihydroxy-2-naphthoate + All-trans-Octaprenyl diphosphate => 2-Demethylmenaquinone 8 + CO2 + H+ + Diphosphate  (cytosol)

14. Undecaprenyl diphosphate synthase, EC 2.5.1, 2.5.1.31, 2.5.1.
   Farnesyl diphosphate + 8 Isopentenyl diphosphate => 8 Diphosphate + Undecaprenyl diphosphate  (cytosol)
   Genes: NQ503_RS07215 [WP_082246477_1]

15. Isopentenyl-diphosphate D-isomerase, EC 5.3.3.2
   Isopentenyl diphosphate <=> Dimethylallyl diphosphate  (cytosol)
   Genes: NQ503_RS02840 [WP_005424235_1] or NQ503_RS04970 [WP_005426869_1]

16. 1-hydroxy-2-methyl-2-(E)-butenyl 4-diphosphate reductase (ipdp), EC 1.17.1.2
   H+ + 1-hydroxy-2-methyl-2-(E)-butenyl 4-diphosphate + NADH => H2O + Isopentenyl diphosphate + NAD+  (cytosol)
   Genes: ispH [WP_005424541_1] or rpsA [WP_005424543_1]

17. Pyridoxine 5'-phosphate synthase
   1-deoxy-D-xylulose 5-phosphate + NAD+ + O-Phospho-4-hydroxy-L-threonine => CO2 + H+ + 2 H2O + NADH + Pyridoxine 5'-phosphate + Phosphate  (cytosol)

18. Pyridoxine 5'-phosphate oxidase, EC 1.4.3.5
   O2 + Pyridoxine 5'-phosphate => Hydrogen peroxide + Pyridoxal 5'-phosphate  (cytosol)
   Genes: NQ503_RS07860 [WP_005423410_1]

19. Alanine transaminase
   L-Alanine + Pyridoxal 5'-phosphate => Pyridoxamine 5'-phosphate + Pyruvate  (cytosol)

20. Pyridoxamine 5'-phosphate oxidase, EC 1.4.3.5
   H2O + O2 + Pyridoxamine 5'-phosphate => Hydrogen peroxide + Ammonium + Pyridoxal 5'-phosphate  (cytosol)
   Genes: NQ503_RS07860 [WP_005423410_1]

21. Thiazole phosphate synthesis
   ATP + L-Cysteine + 1-deoxy-D-xylulose 5-phosphate + L-Tyrosine => 4-Methyl-5-(2-phosphoethyl)-thiazole + L-Alanine + AMP + CO2 + H+ + H2O + Diphosphate + 4-Hydroxy-benzyl alcohol  (cytosol)
   Genes: WP_005427934.1 or (NQ503_RS01295 [WP_005424017_1] and thiI [WP_005424777_1])

22. Thiamine-phosphate diphosphorylase, EC 2.5.1.3
   2-Methyl-4-amino-5-hydroxymethylpyrimidine diphosphate + 4-Methyl-5-(2-phosphoethyl)-thiazole + H+ => Diphosphate + Thiamin monophosphate  (cytosol)
   Genes: NQ503_RS14035 [WP_005427929_1] or thiE [WP_005427966_1]

23. Thiamine-phosphate kinase, EC 2.7.4.16
   ATP + Thiamin monophosphate => ADP + Thiamine diphosphate  (cytosol)

24. Thiazole phosphate synthesis
   ATP + Dehydroglycine + 1-deoxy-D-xylulose 5-phosphate + H+ + IscS with bound sulfur + NADPH => 4-Methyl-5-(2-phosphoethyl)-thiazole + AMP + CO2 + 2 H2O + IscS sulfur acceptor protein + NADP+ + Diphosphate  (cytosol)

25. ISC Cysteine desulfuration
   L-Cysteine + IscS sulfur acceptor protein => L-Alanine + IscS with bound sulfur  (cytosol)
   Genes: NQ503_RS12085 [WP_005424776_1] or nifS [WP_005426919_1]

26. ISC [2Fe-2S] regeneration
   [2Fe-1S] desulfurated iron-sulfur cluster + IscS with bound sulfur + IscU scaffold protein => 4 H+ + IscS sulfur acceptor protein + IscU with bound [2Fe-2S] cluster  (cytosol)
   Genes: (NQ503_RS12085 [WP_005424776_1] and nifU [WP_005426917_1]) or (nifU [WP_005426917_1] and nifS [WP_005426919_1])

27. ISC [2Fe-2S] Transfer
   4 H+ + IscU with bound [2Fe-2S] cluster => [2Fe-2S] iron-sulfur cluster + IscU scaffold protein  (cytosol)
   Genes: (NQ503_RS12085 [WP_005424776_1] and nifU [WP_005426917_1]) or (nifU [WP_005426917_1] and nifS [WP_005426919_1])

28. Biotin synthase
   [2Fe-2S] iron-sulfur cluster + S-Adenosyl-L-methionine + Dethiobiotin => [2Fe-1S] desulfurated iron-sulfur cluster + Biotin + 5'-Deoxyadenosine + H+ + L-Methionine  (cytosol)
   Genes: bioB [WP_005422323_1]

29. Biotin synthase, EC 2.8.1.6
   Dethiobiotin + 2 Sulfur <=> Biotin + Hydrogen sulfide  (cytosol)
   Genes: hydE [WP_005422454_1]

30. 5'-deoxyadenosine nuclosidase
   5'-Deoxyadenosine + H2O => 5'-deoxyribose + Adenine  (cytosol)

31. Dihydrofolate synthase, EC 6.3.2.17
   ATP + Dihydropteroate + L-Glutamate => ADP + 7,8-Dihydrofolate + H+ + Phosphate  (cytosol)
   Genes: NQ503_RS12970 [WP_005424948_1]

32. Dihydrofolate reductase, EC 1.5.1.3
   7,8-Dihydrofolate + H+ + NADPH <=> NADP+ + 5,6,7,8-Tetrahydrofolate  (cytosol)
   Genes: NQ503_RS11765 [WP_005427260_1]

33. Glutamyl-tRNA synthetase, EC 6.1.1.24
   ATP + L-Glutamate + TRNA (Glu) => AMP + L-Glutamyl-tRNA(Glu) + Diphosphate  (cytosol)
   Genes: gltX [WP_044926048_1]

34. Glutamyl-tRNA reductase, EC 1.2.1.70
   L-Glutamyl-tRNA(Glu) + H+ + NADPH => L-Glutamate 1-semialdehyde + NADP+ + TRNA (Glu)  (cytosol)

35. Glutamate-1-semialdehyde aminotransferase, EC 5.4.3.8
   L-Glutamate 1-semialdehyde <=> 5-Amino-4-oxopentanoate  (cytosol)
   Genes: hemL [WP_005425435_1]

36. Porphobilinogen synthase, EC 4.2.1.24
   2 5-Amino-4-oxopentanoate => H+ + 2 H2O + Porphobilinogen  (cytosol)
   Genes: WP_005425433.1

37. Hydroxymethylbilane synthase, EC 4.3.1.8
   H2O + 4 Porphobilinogen => Hydroxymethylbilane + 4 Ammonium  (cytosol)
   Genes: hemC [WP_005425429_1]

38. Uroporphyrinogen-III synthase, EC 4.2.1.75
   Hydroxymethylbilane => H2O + Uroporphyrinogen III  (cytosol)
   Genes: cobA [WP_005425431_1]

39. Uroporphyrinogen methyltransferase, EC 2.1.1.107
   2 S-Adenosyl-L-methionine + Uroporphyrinogen III => 2 S-Adenosyl-L-homocysteine + Dihydrosirohydrochlorin + H+  (cytosol)
   Genes: cobA [WP_005425431_1]

40. Sirohydrochlorin dehydrogenase (NAD), EC 1.3.1.76
   Dihydrosirohydrochlorin + NAD+ => H+ + NADH + Sirohydrochlorin  (cytosol)
   Genes: NQ503_RS10370 [WP_005425427_1]

41. Sirohydrochlorin ferrochelatase, EC 4.99.1.4
   Fe2+ + Sirohydrochlorin => 3 H+ + Siroheme  (cytosol)
   Genes: NQ503_RS10370 [WP_005425427_1]

42. Uroporphyrinogen decarboxylase (uroporphyrinogen III), EC 4.1.1.37
   4 H+ + Uroporphyrinogen III => 4 CO2 + Coproporphyrinogen III  (cytosol)

43. Coproporphyrinogen oxidase (O2 required), EC 1.3.3.3
   Coproporphyrinogen III + 2 H+ + O2 => 2 CO2 + 2 H2O + Protoporphyrinogen IX  (cytosol)
   Genes: hemZ [WP_005426471_1]

44. Protoporphyrinogen oxidase (aerobic), EC 1.3.3.4
   1.5 O2 + Protoporphyrinogen IX => 3 H2O + Protoporphyrin  (cytosol)
   Genes: prmC [WP_044926247_1]

45. Ferrochelatase, EC 4.99.1.1
   Fe2+ + Protoporphyrin => 2 H+ + Protoheme  (cytosol)

46. O-Phospho-4-hydroxy-L-threonine:2-oxoglutarate aminotransferase, EC 2.6.1.52
   L-Glutamate + 2-Oxo-3-hydroxy-4-phosphobutanoate <=> 2-Oxoglutarate + O-Phospho-4-hydroxy-L-threonine  (cytosol)
   Genes: serC [WP_005422182_1]

47. 4-Hydroxy-L-threonine synthase, EC 4.2.3.1
   H2O + O-Phospho-4-hydroxy-L-threonine => 4-Hydroxy-L-threonine + Phosphate  (cytosol)
   Genes: thrC [WP_005425049_1]

48. 4-Hydroxy-L-threonine kinase, EC 2.7.1
   4-Hydroxy-L-threonine + ATP => ADP + H+ + O-Phospho-4-hydroxy-L-threonine  (cytosol)

49. 4-amino-2-methyl-5-phosphomethylpyrimidine synthetase
   5-amino-1-(5-phospho-D-ribosyl)imidazole + H2O + NAD+ => 4-Amino-2-methyl-5-phosphomethylpyrimidine + 2 Formate + 3 H+ + NADH  (cytosol)
   Genes: WP_005427968.1

50. Phosphomethylpyrimidine kinase, EC 2.7.4.7
   4-Amino-2-methyl-5-phosphomethylpyrimidine + ATP => 2-Methyl-4-amino-5-hydroxymethylpyrimidine diphosphate + ADP  (cytosol)
   Genes: NQ503_RS10560 [WP_044924845_1]

51. 2-Methyl-4-amino-5-hydroxymethylpyrimidine diphosphatase
   2-Methyl-4-amino-5-hydroxymethylpyrimidine diphosphate + H2O => 4-Amino-2-methyl-5-phosphomethylpyrimidine + H+ + Phosphate  (cytosol)
   Genes: WP_081017249.1

52. L-aspartate oxidase
   L-Aspartate + Ubiquinone-8 => H+ + Iminoaspartate + Ubiquinol-8  (cytosol)

53. Quinolinate synthase, EC 2.5.1.72
   Dihydroxyacetone phosphate + Iminoaspartate => 2 H2O + Phosphate + Quinolinate  (cytosol)
   Genes: WP_005425481.1

54. Nicotinate-nucleotide diphosphorylase (carboxylating), EC 2.4.2.19
   2 H+ + 5-Phospho-alpha-D-ribose 1-diphosphate + Quinolinate => CO2 + Nicotinate D-ribonucleotide + Diphosphate  (cytosol)
   Genes: nadC [WP_005425485_1]

55. Biotin synthase, EC 2.8.1.6
   S-Adenosyl-L-methionine + Dethiobiotin + Sulfur => Biotin + 5'-Deoxyadenosine + H+ + L-Methionine  (cytosol)
   Genes: bioB [WP_005422323_1]

56. 3,4-Dihydroxy-2-butanone-4-phosphate synthase, EC 4.1.99.12
   D-Ribulose 5-phosphate => 3,4-dihydroxy-2-butanone 4-phosphate + Formate + H+  (cytosol)
   Genes: NQ503_RS16685 [WP_004844979_1]

57. Riboflavin synthase, EC 2.5.1.78
   4-(1-D-Ribitylamino)-5-aminouracil + 3,4-dihydroxy-2-butanone 4-phosphate => 6,7-Dimethyl-8-(1-D-ribityl)lumazine + 2 H2O + Phosphate  (cytosol)
   Genes: ribH [WP_004844980_1] or (ribE [WP_004844978_1] and ribH [WP_004844980_1])

58. Riboflavin synthase, EC 2.5.1.9
   2 6,7-Dimethyl-8-(1-D-ribityl)lumazine => 4-(1-D-Ribitylamino)-5-aminouracil + Riboflavin  (cytosol)
   Genes: ribH [WP_004844980_1] or (ribE [WP_004844978_1] and ribH [WP_004844980_1])

59. Riboflavin kinase, EC 2.7.1.26
   ATP + Riboflavin => ADP + FMN + H+  (cytosol)
   Genes: NQ503_RS07385 [WP_005425074_1]

60. FMN adenylyltransferase, EC 2.7.7.2
   ATP + FMN + H+ => FAD + Diphosphate  (cytosol)
   Genes: NQ503_RS07385 [WP_005425074_1]

61. FMN reductase, EC 1.5.1.42
   FMN + H+ + NADH => Reduced FMN + NAD+  (cytosol)
   Genes: NQ503_RS14305 [WP_005428041_1]

62. Erythrose 4-phosphate dehydrogenase, EC 1.2.1.72
   D-Erythrose 4-phosphate + H2O + NAD+ <=> 4-Phospho-D-erythronate + 2 H+ + NADH  (cytosol)

63. Erythronate 4-phosphate (4per) dehydrogenase, EC 1.1.1.290
   4-Phospho-D-erythronate + NAD+ <=> H+ + NADH + 2-Oxo-3-hydroxy-4-phosphobutanoate  (cytosol)

64. GDP diphosphokinase, EC 2.7.6.5
   ATP + GDP => AMP + H+ + Guanosine 3',5'-bis(diphosphate)  (cytosol)
   Genes: NQ503_RS11365 [WP_005427434_1]

65. Guanosine-3',5'-bis(diphosphate) 3'-diphosphatase, EC 3.1.7.2
   H2O + Guanosine 3',5'-bis(diphosphate) => GDP + Diphosphate  (cytosol)
   Genes: NQ503_RS11365 [WP_005427434_1] or NQ503_RS17640 [WP_005428679_1]

66. GTP cyclohydrolase I, EC 3.5.4.16
   GTP + H2O => 2-Amino-4-hydroxy-6-(erythro-1,2,3-trihydroxypropyl)dihydropteridine triphosphate + Formate + H+  (cytosol)
   Genes: folE [WP_005427546_1]

67. Dihydroneopterin triphosphate pyrophosphatase, EC 3.6.1.67
   2-Amino-4-hydroxy-6-(erythro-1,2,3-trihydroxypropyl)dihydropteridine triphosphate + H2O => Dihydroneopterin monophosphate + H+ + Diphosphate  (cytosol)
   Genes: NQ503_RS03250 [WP_044925757_1]

68. Dihydroneopterin monophosphate dephosphorylase, EC 3.6.1.-
   Dihydroneopterin monophosphate + H2O => Dihydroneopterin + Phosphate  (cytosol)
   Genes: NQ503_RS03250 [WP_044925757_1]

69. GTP cyclohydrolase II (25drapp), EC 3.5.4.25
   GTP + 3 H2O => 2,5-Diamino-6-(ribosylamino)-4-(3H)-pyrimidinone 5'-phosphate + Formate + 2 H+ + Diphosphate  (cytosol)
   Genes: NQ503_RS16685 [WP_004844979_1]

70. Diaminohydroxyphosphoribosylaminopryrimidine deaminase (25drapp), EC 3.5.4.26
   2,5-Diamino-6-(ribosylamino)-4-(3H)-pyrimidinone 5'-phosphate + H+ + H2O => 5-Amino-6-(5'-phosphoribosylamino)uracil + Ammonium  (cytosol)

71. 5-amino-6-(5-phosphoribosylamino)uracil reductase, EC 1.1.1.193
   5-Amino-6-(5'-phosphoribosylamino)uracil + H+ + NADPH => 5-Amino-6-(5'-phosphoribitylamino)uracil + NADP+  (cytosol)
   Genes: ribD [WP_009243651_1]

72. Pyrimidine phosphatase, EC 3.1.3.-
   5-Amino-6-(5'-phosphoribitylamino)uracil + H2O => 4-(1-D-Ribitylamino)-5-aminouracil + Phosphate  (cytosol)

73. GTP diphosphokinase, EC 2.7.6.5
   ATP + GTP => AMP + Guanosine 3'-diphosphate 5'-triphosphate + H+  (cytosol)
   Genes: NQ503_RS09175 [WP_005424627_1] or WP_005426473.1

74. Guanosine 3'-diphosphate 5'-triphosphate 3'-diphosphatase, EC 3.1.7.2
   Guanosine 3'-diphosphate 5'-triphosphate + H2O => GTP + Diphosphate  (cytosol)
   Genes: NQ503_RS11365 [WP_005427434_1] or NQ503_RS17640 [WP_005428679_1]

75. Hydroxymethylpyrimidine kinase (ATP), EC 2.7.1.49
   4-Amino-5-hydroxymethyl-2-methylpyrimidine + ATP => 4-Amino-2-methyl-5-phosphomethylpyrimidine + ADP + H+  (cytosol)

76. 3-methyl-2-oxobutanoate hydroxymethyltransferase, EC 2.1.2.11
   3-Methyl-2-oxobutanoate + H2O + 5,10-Methylenetetrahydrofolate => 2-Dehydropantoate + 5,6,7,8-Tetrahydrofolate  (cytosol)

77. 2-dehydropantoate 2-reductase, EC 1.1.1.169
   2-Dehydropantoate + H+ + NADPH => NADP+ + (R)-Pantoate  (cytosol)
   Genes: NQ503_RS02025 [WP_005425844_1] or ilvC [WP_005426401_1] or NQ503_RS17060 [WP_044925289_1]

78. Pantothenate synthase, EC 6.3.2.1
   Beta-Alanine + ATP + (R)-Pantoate => AMP + H+ + (R)-Pantothenate + Diphosphate  (cytosol)

79. Pantothenate kinase, EC 2.7.1.33
   ATP + (R)-Pantothenate => D-4'-Phosphopantothenate + ADP + H+  (cytosol)
   Genes: WP_005422478.1

80. Phosphopantothenate-cysteine ligase, EC 6.3.2.5
   D-4'-Phosphopantothenate + CTP + L-Cysteine => N-((R)-4-Phosphopantothenoyl)-L-cysteine + CMP + H+ + Diphosphate  (cytosol)
   Genes: coaBC [WP_022388465_1]

81. Phosphopantothenoylcysteine decarboxylase, EC 4.1.1.36
   N-((R)-4-Phosphopantothenoyl)-L-cysteine + H+ => CO2 + Pantetheine 4'-phosphate  (cytosol)
   Genes: coaBC [WP_022388465_1]

82. Pantetheine-phosphate adenylyltransferase, EC 2.7.7.3
   ATP + H+ + Pantetheine 4'-phosphate => Dephospho-CoA + Diphosphate  (cytosol)
   Genes: coaD [WP_005424620_1]

83. Dephospho-CoA kinase, EC 2.7.1.24
   ATP + Dephospho-CoA => ADP + CoA + H+  (cytosol)
   Genes: coaE [WP_005425454_1]

84. NAD diphosphatase, EC 3.6.1.9
   H2O + NAD+ => AMP + 2 H+ + NMN  (cytosol)
   Genes: nudC [WP_005427741_1] or WP_044925850.1

85. Nicotinamide-nucleotide adenylyltransferase, EC 2.7.7.18
   ATP + H+ + NMN => NAD+ + Diphosphate  (cytosol)
   Genes: nadD [WP_005422787_1]

86. NAD kinase, EC 2.7.1.23
   ATP + NAD+ => ADP + H+ + NADP+  (cytosol)
   Genes: NQ503_RS04755 [WP_005426949_1]

87. NAD synthase (nh3), EC 6.3.1.5
   ATP + Deamino-NAD+ + Ammonium => AMP + H+ + NAD+ + Diphosphate  (cytosol)
   Genes: WP_081017227.1 or WP_081017308.1

88. Nicotinamidase, EC 3.5.1.19
   H2O + Nicotinamide => Nicotinate + Ammonium  (cytosol)
   Genes: NQ503_RS02715 [WP_005424050_1]

89. Naphthoate synthase, EC 4.1.3.36
   O-Succinylbenzoyl-CoA => CoA + 1,4-Dihydroxy-2-naphthoate  (cytosol)

90. Tyrosine lyase, EC 4.1.99.19
   S-Adenosyl-L-methionine + NADPH + L-Tyrosine => P-Cresol + 5'-Deoxyadenosine + Dehydroglycine + H+ + L-Methionine + NADP+  (cytosol)
   Genes: WP_005427934.1